AGORA2 Helicobacter pylori GAM100Ai, a genome-scale metabolic model of Helicobacter pylori GAM100Ai: subsystems with one or two reactions
Reactions are grouped by the subsystem they have in other AGORA2 strains.

Chlorocyclohexane and chlorobenzene degradation
- 2-Chloro-cis,cis-muconate + H+ <=> Hydrochloric Acid + trans-4-Carboxymethylenebut-2-en-4-olide in the cytoplasm. 2-chloro-2,5-dihydro-5-oxofuran-2-acetate lyase (decyclizing), encoded by WP_001918317.1.
- 2-Chloro-2,5-dihydro-5-oxofuran-2-acetate <=> 3-Chloro-cis,cis-muconate + H+ in the cytoplasm. (2R)-2-chloro-2,5-dihydro-5-oxofuran-2-acetate lyase (ring-opening), encoded by WP_001918317.1.

Ascorbate and aldarate metabolism
- 2-Dehydro-3-deoxy-L-pentonate => 2,5-Dioxopentanoate + H2O in the cytoplasm. 2-Dehydro-3-deoxy-L-arabinonate hydro-lyase (EC 4.2.1.43), encoded by WP_001918672.1 or HMPREF1391_RS08920.

Benzoate degradation
- 2-Hydroxymuconate <=> 4-Oxalocrotonate in the cytoplasm. 4-oxalocrotonate tautomerase (EC 5.3.2.6), encoded by HMPREF1391_RS04335.

Butanoate metabolism
- 2-Oxoglutarate + H+ + NADH <=> 2-hydroxyglutarate + NAD+ in the cytoplasm. 2-hydroxyglutarate dehydrogenase (EC 1.1.99.2), encoded by WP_001918191.1.

Carbon fixation pathways in prokaryotes
- 3-hydroxypropanoyl-CoA(4-) <=> H2O + acryloyl-CoA(4-) in the cytoplasm. 3-Hydroxypropionyl-CoA hydro-lyase, encoded by HMPREF1391_RS06245 or WP_001918371.1.

Aminobenzoate degradation
- 4-hydroxybenzoate + H+ <=> CO2 + Phenol in the cytoplasm. 4 hydroxybenzoate carboxy lyase phenol forming, encoded by WP_001918846.1.
- Benzamide + H2O => benzoate + Ammonium in the cytoplasm. Acylamide aminohydrolase (EC 3.5.1.4), encoded by HMPREF1391_RS08140.

Plant polysaccharide degradation
- Apigenin 7-O-beta-D-glucoside + UDP-apiose <=> Apigenin 7-O-[beta-D-apiosyl-(1->2)-beta-D-glucoside] + H+ + UDP in the cytoplasm. UDP-apiose:apigenin 7-O-beta-D-glucoside 2-O-beta-D-apiofuranosyltransferase, encoded by HMPREF1391_RS08075.

Steroid metabolism
- Acetyl-CoA + cortisol <=> CoA + Hydrocortisone acetate in the cytoplasm. Acetyl-CoA:cortisol O-acetyltransferase, encoded by WP_000886350.1.

Nucleotide salvage pathway
- Adenine + 5-Phospho-alpha-D-ribose 1-diphosphate => AMP + Diphosphate in the cytoplasm. Adenine Phosphoribosyltransferase (EC 2.4.2.7, 2.4.2.8), encoded by HMPREF1391_RS06595 or WP_001918434.1.
- Guanine + 5-Phospho-alpha-D-ribose 1-diphosphate => GMP + Diphosphate in the cytoplasm. Guanine Phosphoribosyltransferase (EC 2.4.2.22, 2.4.2.7, 2.4.2.8), encoded by HMPREF1391_RS05510.

Atrazine degradation
- Biuret + H2O <=> Allophanate + Ammonium in the cytoplasm. biuret amidohydrolase, encoded by WP_001918093.1 or HMPREF1391_RS04655.
- Biuret + H2O + H+ <=> CO2 + Ammonium + Urea in the cytoplasm. Biuret amidohydrolase, encoded by WP_001918093.1 or HMPREF1391_RS04655.

Transport, extracellular
- Benzamide [extracellular] <=> Benzamide [periplasm]. Benzamide diffusion extracellular to periplasm, no gene assigned.

C5-branched dibasic acid metabolism
- (3S)-Citryl-CoA <=> Acetyl-CoA + H+ + Oxaloacetate in the cytoplasm. (3S)-citryl-CoA oxaloacetate-lyase (acetyl-CoA-forming), encoded by WP_033704776.1 or HMPREF1391_RS08135.

Oxidative phosphorylation
- 2 Ferrocytochrome C + Hydrogen peroxide + 2 H+ => 2 Ferricytochrome c + 2 H2O in the cytoplasm. Cytochrome c peroxidase (EC 1.11.1.5), encoded by WP_025449305.1.
- H2O + Diphosphate => H+ + 2 phosphate in the cytoplasm. Inorganic Diphosphatase (EC 3.6.1.1), encoded by HMPREF1391_RS07110.

Squalene and cholesterol synthesis
- (R)-5-Diphosphomevalonate + ATP => ADP + CO2 + Isopentenyl diphosphate + phosphate in the cytoplasm. Diphosphomevalonate Decarboxylase, Cytosol, encoded by WP_025449383.1.
- Farnesyl diphosphate <=> alpha-Farnesene + Diphosphate in the cytoplasm. (2E,6E)-farnesyl-diphosphate diphosphate-lyase(alpha-farnesene-forming), encoded by HMPREF1391_RS10080 or WP_001918892.1.

Methane metabolism
- alpha,beta-Dihydroxyethyl-ThDP + formaldehyde <=> glycerone + H+ + Thiamine diphosphate in the cytoplasm. alpha,beta-Dihydroxyethyl-TPP:formaldehyde glycolaldehydetransferase, encoded by WP_025449315.1.
- formaldehyde + D-xylulose 5-phosphate(2-) <=> glycerone + Glyceraldehyde 3-phosphate in the cytoplasm. D-Xylulose-5-phosphate:formaldehyde glycolaldehydetransferase, encoded by WP_025449315.1.

tRNA Charging
- L-Glutamyl-tRNA(Glu) + H+ + NADPH => L-Glutamate 1-semialdehyde + NADP+ + tRNA (Glu) in the cytoplasm. glutamyl-tRNA reductase (EC 1.2.1.70), encoded by WP_002206402.1 or HMPREF1391_RS07865.
- ATP + L-glutamate + tRNA (Glu) => AMP + L-Glutamyl-tRNA(Glu) + Diphosphate in the cytoplasm. Glutamyl-tRNA synthetase (EC 6.1.1.17), encoded by HMPREF1391_RS03140.

Geraniol degradation
- H2O + NAD+ + trans-Citral <=> Geranic acid + 2 H+ + NADH in the cytoplasm. geranial:NAD+ oxidoreductase, encoded by WP_001918347.1 or HMPREF1391_RS06115.

Tetrahydrobiopterin metabolism
- GTP + H2O => 7,8-dihydroneopterin 3-triphosphate(4-) + Formate + H+ in the cytoplasm. GTP Cyclohydrolase I (EC 3.5.4.16), encoded by 1159019.3.392_1.peg.

Sphingolipid metabolism
- H2O + sphingomyelin betaine => choline phosphate(1-) + N-acylsphingosine + H+ in the cytoplasm. Sphingomyelin Phosphodiesterase (EC 3.1.4.12), encoded by HMPREF1391_RS09235 or WP_025449436.1.

Selenoamino acid metabolism
- H2O + selenomethionine <=> 2-Oxobutanoate + Methaneselenol + Ammonium in the cytoplasm. Cystathionine Gamma-Lyase (EC 4.4.1.1), encoded by 1159019.3.1406.peg.
- Selenohomocysteine + L-serine => H2O + Selenocystathionine in the cytoplasm. Selanocystathionine Beta-Synthase (EC 4.2.1.22), encoded by HMPREF1391_RS09250.

Taurine and hypotaurine metabolism
- L-cysteate(1-) + H+ => CO2 + Taurine in the cytoplasm. 3-Sulfoalanine Carboxy-Lyase (EC 4.1.1.15, 4.1.1.29), encoded by HMPREF1391_RS05270 or WP_001158608.1.
- L-arginine + Taurine <=> Ornithine + Taurocyamine in the cytoplasm. L-arginine:taurine amidinotransferase, encoded by HMPREF1391_RS03885 or WP_001917959.1.

Histone phosphorylation
- Protein serine <=> [Protein]-D-serine in the cytoplasm. [Protein]-L-serine epimerase, encoded by WP_001918417.1 or HMPREF1391_RS06485.
- ATP + Protein histidine => ADP + H+ + Protein N-pros-phosphohistidine in the cytoplasm. ATP:protein-L-histidine N(pi)-phosphotransferase, encoded by HMPREF1391_RS05310 or WP_025449351.1.

Limonene and pinene degradation
- cis-2-Methyl-5-isopropylhexa-2,5-dienal + H2O + NAD+ <=> cis-2-Methyl-5-isopropylhexa-2,5-dienoic acid + 2 H+ + NADH in the cytoplasm. cis-2-Methyl-5-isopropylhexa-2,5-dienal dehydrogenase, encoded by HMPREF1391_RS06115 or WP_001918347.1.
- H2O + NAD+ + trans-2-Methyl-5-isopropylhexa-2,5-dienal <=> 2 H+ + NADH + trans-2-Methyl-5-isopropylhexa-2,5-dienoic acid in the cytoplasm. trans-2-Methyl-5-isopropylhexa-2,5-dienal dehydrogenase, encoded by HMPREF1391_RS06115 or WP_001918347.1.

Naphthalene degradation
- 2-Methylnaphthalene + Fumarate => Naphthyl-2-methyl-succinic acid in the cytoplasm. Spore photoproduct lyase (EC 4.1.99.-), encoded by WP_001918088.1.

Cyanoamino acid metabolism
- (Z)-Phenylacetaldehyde oxime <=> Benzyl cyanide + H2O in the cytoplasm. (Z)-phenylacetaldehyde-oxime hydro-lyase, encoded by HMPREF1391_RS02915 or WP_001917781.1.

Isoquinoline alkaloid biosynthesis
- S-Adenosyl-L-methionine + Phospholipid olefinic fatty acid <=> S-Adenosyl-L-homocysteine + H+ + Phospholipid methylene fatty acid in the cytoplasm. S-Adenosyl-L-methionine:unsaturated-phospholipid methyltransferase, encoded by HMPREF1391_RS03945.

Others
- H2O + Peptide-L-methionine + Oxidized thioredoxin <=> Peptide-L-methionine (R)-S-oxide + Reduced thioredoxin in the cytoplasm. Peptide-methionine thioredoxin-disulfide S-oxidoreductase, encoded by HMPREF1391_RS07790.

Unassigned
- Isocitrate + NADP+ <=> oxalatosuccinate(3-) + H+ + NADPH in the cytoplasm. Isocitrate:NADP+ Oxidoreductase (Decarboxylating) Ec:1.1.1.42, encoded by HMPREF1391_RS08840.
- oxalatosuccinate(3-) + H+ => 2-Oxoglutarate + CO2 in the cytoplasm. Oxalosuccinate:NADP+ Oxidoreductase (Decarboxylating) Ec:1.1.1.42, encoded by HMPREF1391_RS08840.

CoA catabolism
- N-[(R)-pantothenoyl]-L-cysteinate + ATP <=> N-((R)-4-Phosphopantothenoyl)-L-cysteine + ADP + H+ in the cytoplasm. ATP:Pantothenate 4-Phosphotransferase (EC 2.7.1.33), encoded by WP_001918505.1 or WP_025449461.1 or WP_033704797.1.

Bile acid synthesis
- NAD+ + 5beta-cholestane-3alpha,7alpha,26-triol <=> H+ + NADH + 3alpha,7alpha-dihydroxy-5beta-cholestan-26-al in the cytoplasm. Alcohol Dehydrogenase Bile Acid Biosynthesis, encoded by WP_025449451.1 or WP_025449368.1 or HMPREF1391_RS06225 or HMPREF1391_RS09985.